Glutamate metabolism in an organism or community that the file does not name
Subsystem of ModelinRefCondition_gthrd_c (bgoli/cbmpy-dev), a genome-scale metabolic model of an organism or community that the file does not name. It holds 6 reactions.
The model file names no subsystems; reactions are grouped by the subsystem or pathway that their identifiers have in BiGG, VMH, KEGG or MetaCyc, so a group may be only a fragment of its pathway.

- H+ + L-Glutamate => CO2 + 4-Aminobutanoate in the cytosol. Glutamate Decarboxylase (EC 4.1.1.15), no gene assigned.
- H2O + Nicotinamide adenine dinucleotide phosphate + L-Glutamate <=> H+ + Nicotinamide adenine dinucleotide phosphate - reduced + 2-Oxoglutarate + Ammonium in the cytosol. glutamate dehydrogenase (NADP) (EC 1.4.1.13, 1.4.1.3, 1.4.1.4), no gene assigned.
- H+ + Nicotinamide adenine dinucleotide - reduced + 2-Oxoglutarate + L-Glutamine => Nicotinamide adenine dinucleotide + 2 L-Glutamate in the cytosol. glutamate synthase (NADH2) (EC 1.4.1.14), no gene assigned.
- ATP + L-Glutamate + Ammonium => ADP + H+ + Phosphate + L-Glutamine in the cytosol. glutamine synthetase (EC 6.3.1.2), no gene assigned.
- H2O + L-Glutamine => L-Glutamate + Ammonium in the cytosol. glutaminase (EC 1.4.1.13, 1.4.7.1, 3.5.1.2), no gene assigned.
- ATP + H2O + L-Glutamine + L-Glutamyl-tRNA(Gln) => ADP + H+ + Phosphate + L-Glutamate + L-Glutaminyl-tRNA(Gln) in the cytosol. glutamyl-tRNA(Gln) amidotransferase (EC 6.3.5.7), no gene assigned.